1163740.3 (emmamglass/PATHGENN), a genome-scale metabolic model of Helicobacter pylori Shi112: subsystems with one or two reactions
The model file names no subsystems; reactions are grouped by the subsystem or pathway that their identifiers have in BiGG, VMH, KEGG or MetaCyc, so a group may be only a fragment of its pathway.
Identifiers like arq:BWQ92_12045 are KEGG genes, often of other species, which seem to stand in for this genome's matching genes.

cyanate degradation
1. Carbonic acid hydro-lyase, EC 4.2.1.1
   H+ + H2CO3 <=> H2O + CO2  (cytosol)
   Genes: arq:BWQ92_12045 or hhp:HPSH112_00020 or hhp:HPSH112_05915 or alg:AQULUS_11450

beta-Alanine metabolism
1. L-Aspartate 1-Carboxy-Lyase (Beta-Alanine-Forming), EC 4.1.1.11, 4.1.1.15
   L-Aspartate + H+ => beta-Alanine + CO2  (cytosol)
   Genes: hey:MWE_1561 or hhp:HPSH112_00165
2. Pantoate:Beta-Alanine Ligase (Amp-Forming), EC 6.3.2.1
   Pantoate + ATP + beta-Alanine => AMP + PAN + PPi + 2 H+  (cytosol)
   Genes: hhp:HPSH112_00030

Cyanoamino acid metabolism
1. Formamidase, EC 3.5.1.49
   Formamide + H2O => NH3 + Formate  (cytosol)
   Genes: hhq:HPSH169_06155 or hhp:HPSH112_06170
2. (5-Glutamyl)-peptide:amino-acid 5-glutamyltransferase, EC 2.3.2.2
   L-3-Cyanoalanine + L-Glutamate <=> gamma-Glutamyl-beta-cyanoalanine + H2O  (cytosol)
   Genes: hhp:HPSH112_05540

Glycosphingolipid biosynthesis - ganglio series
1. N-Acetyl-D-galactosaminyl-(N-acetylneuraminyl)-D-galactosyl-D- glucosylceramide N-acetylhexosaminohydrolase, EC 3.2.1.52
   GM2 + H2O <=> N-Acetyl-beta-D-galactosamine + GM3  (cytosol)
   Genes: gdj:Gdia_1396

Biosynthesis of unsaturated fatty acids
1. rxn07573, EC 1.1.1.-
   3-Oxostearoyl-CoA + NADPH + H+ <=> 3-Hydroxystearoyl-CoA + NADP  (cytosol)
   Genes: pmx:PERMA_1399 or hhp:HPSH112_04225

Metabolism of xenobiotics by cytochrome P450
1. Trichloroethanol:NAD+ oxidoreductase, EC 1.1.1.1
   Chloral hydrate + NADH + H+ <=> Trichloroethanol + H2O + NAD  (cytosol)
   Genes: hya:HY04AAS1_1631

Chloroalkane and chloroalkene degradation
1. cis-3-Chloro-2-propene-1-ol:NAD+ oxidoreductase, EC 1.1.1.1
   cis-3-Chloro-2-propene-1-ol + NAD <=> cis-3-Chloroallyl aldehyde + NADH + H+  (cytosol)
   Genes: hya:HY04AAS1_1631
2. Reduced Ferredoxin:Acetylene Oxidoreductase (Atp-Hydrolysing), EC 1.18.6.1
   Ethyne + H2O + ATP + H+ + Reducedferredoxin <=> Ethylene + ADP + Phosphate + Oxidizedferredoxin  (cytosol)
   Genes: mvu:Metvu_0884

Naphthalene degradation
1. Alcohol:Nad+ Oxidoreductase, EC 1.1.1.1
   (2-Naphthyl)methanol + NAD <=> 2-Naphthaldehyde + NADH + H+  (cytosol)
   Genes: hya:HY04AAS1_1631
2. 1-Hydroxymethylnaphthalene:Nad+ Oxidoreductase, EC 1.1.1.1
   1-Naphthalenemethanol + NAD <=> 1-Naphthaldehyde + NADH + H+  (cytosol)
   Genes: hya:HY04AAS1_1631

Fatty Acid Degradation
1. primary_alcohol:NAD+ oxidoreductase, EC 1.1.1.1, 1.1.1.71
   1-Alcohol + NAD <=> RCHO + NADH + H+  (cytosol)
   Genes: hya:HY04AAS1_1631
2. Acetyl-Coa C-Acyltransferase, Putative / 3-Ketoacyl-Coa Thiolase, Putative, EC 2.3.1.9
   2 Acetyl-CoA <=> CoA + Acetoacetyl-CoA  (cytosol)
   Genes: hhp:HPSH112_03570

Tyrosine metabolism
1. 3,4-Dihydroxyphenylglycolaldehyde Reductase, EC 1.1.1.1
   3,4-Dihydroxymandelaldehyde + NADH + H+ <=> 3,4-Dihydroxyphenylethyleneglycol + NAD  (cytosol)
   Genes: hya:HY04AAS1_1631

Retinol metabolism
1. Retinol Dehydrogenase, EC 1.1.1.1, 1.1.1.105
   Retinol + NAD <=> Retinal + NADH + H+  (cytosol)
   Genes: hya:HY04AAS1_1631

Biosynthesis of ansamycins
1. 1-deoxy-1-imino-D-erythrose 4-phosphate synthase, EC 2.2.1.1
   ribose-5-phosphate + Aminofructose 6-phosphate <=> Iminoerythrose 4-phosphate + Sedoheptulose7-phosphate  (cytosol)
   Genes: hhp:HPSH112_02070

Carbon fixation in photosynthetic organisms
1. Transketolase, Putative, EC 2.2.1.1
   D-fructose-6-phosphate + Glyceraldehyde3-phosphate <=> D-Erythrose4-phosphate + D-Xylulose5-phosphate  (cytosol)
   Genes: hhp:HPSH112_02070
2. Sedoheptulose 1,7-Bisphosphate D-Glyceraldehyde-3-Phosphate-Lyase, EC 4.1.2.-, 4.1.2.13
   Glycerone-phosphate + D-Erythrose4-phosphate <=> Sedoheptulose 1,7-bisphosphate  (cytosol)
   Genes: hhp:HPSH112_00860

Styrene degradation
1. Acrylamidase, EC 3.5.1.4
   Acrylamide + H2O => Acrylate + NH3  (cytosol)
   Genes: hhp:HPSH112_01770 or vei:Veis_0353

Tryptophan metabolism
1. Indole Acetamide Hydrolase, EC 3.5.1.4
   Indole-3-acetamide + H2O => Indoleacetate + NH3  (cytosol)
   Genes: hhp:HPSH112_01770 or vei:Veis_0353
2. Hydorogen-peroxide:hydrogen-peroxide oxidoreductase, EC 1.11.1.21, 1.11.1.6
   2 3-Hydroxyanthranilate + 4 O2 => 2 O2- + Cinnavalininate + 2 H2O2 + 2 H+  (cytosol)
   Genes: hps:HPSH_02435 or hhp:HPSH112_02580

S-methyl-5'-thioadenosine degradation III
1. S-Methyl-5'-Thioadenosine Amidohydrolase, EC 3.5.4.31
   5-Methylthioadenosine + H2O + H+ <=> 5'-Deoxy-5'-methylthioinosine + NH3  (cytosol)
   Genes: mig:Metig_0166

Sphingolipid metabolism
1. Sulfatide sulfohydrolase, EC 3.1.6.1, 3.1.6.8
   Sulfatide + H2O <=> Cerebroside + Sulfate + H+  (cytosol)
   Genes: vir:X953_15095

Steroid hormone biosynthesis
1. Estrone 3-sulfate sulfohydrolase, EC 3.1.6.1, 3.1.6.2
   Estrone 3-sulfate + H2O => Estrone + Sulfate + H+  (cytosol)
   Genes: vir:X953_15095

molybdenum cofactor biosynthesis
1. ATP:molybdopterin adenylyltransferase, EC 2.7.7.75
   Molybdopterin + ATP <=> 5'-O-{[({[(5aR,8R,9aR)-2-amino-4-oxo-6-sulfanyl-7-sulfido-3,5,5a,8,9a,10-hexahydro-4H-pyrano[3,2-g]pteridin-8-yl]methoxy}phosphinato)oxy]phosphinato}adenosine + PPi  (cytosol)
   Genes: hps:HPSH_02820
2. Adenylyl-Molybdopterin:Molybdate Molybdate Transferase (Amp-Forming), EC 2.10.1.1
   Molybdate + H+ + 5'-O-{[({[(5aR,8R,9aR)-2-amino-4-oxo-6-sulfanyl-7-sulfido-3,5,5a,8,9a,10-hexahydro-4H-pyrano[3,2-g]pteridin-8-yl]methoxy}phosphinato)oxy]phosphinato}adenosine <=> Mo-molybdopterin + H2O + AMP  (cytosol)
   Genes: fpl:Ferp_1948 or aai:AARI_04680 or hhp:HPSH112_00840

enterobacterial common antigen biosynthesis
1. Udp-N-Acetyl-D-Glucosamine:Undecaprenyl-Phosphate N-Acetyl-D-Glucosamine Phosphotransferase, EC 2.7.8.33
   UDP-N-acetylglucosamine + Undecaprenylphosphate <=> Undecaprenyl diphospho N-acetyl-glucosamine + UMP  (cytosol)
   Genes: hhp:HPSH112_08135

Aminoacyl-tRNA biosynthesis
1. Glu-Trna(Gln):L-Glutamine Amido-Ligase(Adp-Forming), EC 6.3.5.7
   Glu-tRNA(Gln) + H2O + ATP + L-Glutamine <=> Gln-tRNA(Gln) + ADP + Phosphate + L-Glutamate + H+  (cytosol)
   Genes: hhp:HPSH112_03720 or hhp:HPSH112_05060 or hhp:HPSH112_02835
2. Asp-tRNA(Asn):L-glutamine amido-ligase (ADP-forming), EC 6.3.5.6
   Asn-tRNA(Asn) + ADP + Phosphate + L-Glutamate + 2 H+ <=> Asp-tRNA(Asn) + H2O + ATP + L-Glutamine  (cytosol)
   Genes: hhp:HPSH112_03720 or hhp:HPSH112_05060 or hhp:HPSH112_02835

beta-alanine biosynthesis II
1. Propionate--Coa Ligase, EC 6.2.1.1, 6.2.1.17
   ATP + CoA + Propionate => PPi + AMP + H+ + Propionyl-CoA  (cytosol)
   Genes: hhp:HPSH112_02285 or lok:Loa_02491

Phenylpropanoid biosynthesis
1. phenylacrylic acid decarboxylase, EC 4.1.1.-
   4-Coumarate + H+ => 4-Vinylphenol + CO2  (cytosol)
   Genes: hps:HPSH_07560
2. rxn02415, EC 4.1.1.-
   Caffeate + H+ => 3,4-Dihydroxystyrene + CO2  (cytosol)
   Genes: hps:HPSH_07560

Limonene and pinene degradation
1. Perillyl-alcohol:NAD+ oxidoreductase, EC 1.1.1.144
   Perillyl alcohol + NAD <=> Perillaldehyde + NADH + H+  (cytosol)
   Genes: ag:AAC25032

superpathway of (Kdo)2-lipid A biosynthesis
1. D-Arabinose-5-Phosphate Aldose-Ketose-Isomerase, EC 5.3.1.13
   D-Ribulose5-phosphate <=> D-Arabinose5-phosphate  (cytosol)
   Genes: hhp:HPSH112_07215

Kdo transfer to lipid IVA III (Chlamydia)
1. Cmp-3-Deoxy-D-Manno-Oct-2-Ulosonate:(Kdo)2-Lipid Iva 3-Deoxy-D-Manno-Oct-2-Ulosonate Transferase [(2->8) Glycosidic Bond-Forming], EC 2.4.99.14
   CMP-KDO + kdo2-lipid iva <=> Kdo3-lipid IVA + CMP + H+  (cytosol)
   Genes: gdj:Gdia_3122 or hhp:HPSH112_04965 or hhl:Halha_2401

Inositol phosphate metabolism
1. D-Chiro-Inositol:Nad+ Oxidoreductase, EC 1.1.1.18, 1.1.1.369
   (+)-chiro-inositol + NAD <=> (2R,3R,4S,5S,6R)-2,3,4,5,6-pentahydroxycyclohexanone + NADH + H+  (cytosol)
   Genes: brz:CFK38_02575

Streptomycin biosynthesis
1. myo-Inositol:NAD+ 2-oxidoreductase, EC 1.1.1.18
   L-Inositol + NAD <=> 2-Inosose + NADH + H+  (cytosol)
   Genes: brz:CFK38_02575
2. Hexokinase, EC 2.7.1.1, 2.7.1.2
   D-Glucose + ATP <=> ADP + H+ + D-glucose-6-phosphate  (cytosol)
   Genes: hhp:HPSH112_05455

benzoyl-CoA degradation I (aerobic)
1. Benzoyl-Coa,Nadph:Oxygen Oxidoreductase (2,3-Hydroxylating), EC 1.14.12.21, 1.14.13.208
   Benzoyl-CoA + NADPH + O2 + H+ => 2,3-Dihydro-2,3-dihydroxybenzoyl-CoA + H2O + NADP  (cytosol)
   Genes: ppk:U875_06790

Synthesis and degradation of ketone bodies
1. Succinyl-Coa:Acetoacetate Coa-Transferase, EC 2.8.3.5
   Acetoacetate + Succinyl-CoA <=> Acetoacetyl-CoA + Succinate  (cytosol)
   Genes: bfv:C628_06315 or hhp:HPSH112_03560 or hhp:HPSH112_03565

Taurine and hypotaurine metabolism
1. (5-L-Glutamyl)-Peptide:Taurine 5-Glutamyltransferase, EC 2.3.2.2
   Taurine + (5-L-Glutamyl)-peptide <=> 5-Glutamyl-taurine + Peptide  (cytosol)
   Genes: hhp:HPSH112_05540
2. Acetyl-Coa:Phosphate Acetyltransferase, EC 2.3.1.8
   Phosphate + Acetyl-CoA <=> CoA + Acetylphosphate  (cytosol)
   Genes: hhp:HPSH112_04715

Benzoate degradation
1. 4-oxalocrotonate tautomerase, EC 5.3.2.-, 5.3.2.6
   2-Hydroxymuconate <=> 4-Oxalocrotonate  (cytosol)
   Genes: hhp:HPSH112_04800

Xylene degradation
1. 2-Hydroxy-5-Methyl-Cis,Cis-Muconate 2-Oxo-5-Methyl-Cis-Muconate Isomerase, EC 5.3.2.-
   2-Hydroxy-5-methyl-cis,cis-muconate <=> 2-Oxo-5-methyl-cis-muconate  (cytosol)
   Genes: hhp:HPSH112_04800

Pentose and glucuronate interconversions
1. GALU, EC 2.7.7.9
   UTP + Glucose-1-phosphate <=> PPi + UDP-glucose  (cytosol)
   Genes: hps:HPSH_03630

D-Alanine metabolism
1. ALAR, EC 5.1.1.1
   L-Alanine <=> D-Alanine  (cytosol)
   Genes: hhp:HPSH112_04885
2. ALAALAr, EC 6.3.2.4
   2 D-Alanine + ATP => ADP + Phosphate + H+ + Ala-Ala  (cytosol)
   Genes: hpx:HMPREF0462_0672

Galactose metabolism
1. 4-epimerase, EC 5.1.3.2
   UDP-glucose <=> UDP-galactose  (cytosol)
   Genes: hhp:HPSH112_05410

base-degraded thiamine salvage
1. 4-amino-5-aminomethyl-2-methylpyrimidine aminohydrolase, EC 3.5.99.2
   NH3 + Toxopyrimidine => (4-amino-2-methylpyrimidin-5-yl)methanaminium + H2O + H+  (cytosol)
   Genes: hhp:HPSH112_06455

trehalose degradation I (low osmolarity)
1. R06113, EC 3.2.1.122, 3.2.1.93
   H2O + Trehalose 6-phosphate <=> beta-D-Glucose + beta-D-Glucose 6-phosphate  (cytosol)
   Genes: elp:P12B_c3817

Fatty acid elongation
1. Acetyl-Coa C-Acyltransferase, Putative / 3-Ketoacyl-Coa Thiolase, Putative, EC 2.3.1.16, 2.3.1.9
   Butyryl-CoA + Acetyl-CoA <=> 3-Oxohexanoyl-CoA + CoA  (cytosol)
   Genes: hhp:HPSH112_03570

superpathway of seleno-compound metabolism
1. O3-Acetyl-L-serine acetate-lyase (adding hydrogen sulfide), EC 2.5.1.47
   O-Acetyl-L-serine + Selenide <=> Selenocysteine + Acetate  (cytosol)
   Genes: hhp:HPSH112_00515

nitrogen fixation I (ferredoxin)
1. NITROGENASE-RXN, EC 1.18.6.1
   8 Reduced-ferredoxins + 16 H2O + 16 ATP + N2 <=> 8 Oxidized-ferredoxins + 16 ADP + 16 Phosphate + 2 NH3 + 6 H+ + H2  (cytosol)

nitrite-dependent anaerobic methane oxidation
1. R09996
   2 NO <=> O2 + N2  (cytosol)

nitrogen fixation II (flavodoxin)
1. Reduced Flavodoxin:Dinitrogen Oxidoreductase (Atp-Hydrolysing), EC 1.19.6.1
   6 Reduced-flavodoxins + H2O + ATP + 7 H+ + N2 <=> 6 Oxidized-flavodoxins + ADP + Phosphate + 2 NH3  (cytosol)

iron reduction and absorption
1. RXN-9458.ce
   2 Fe2+ [extracellular] <=> 2 Fe2+ [cytosol]

L-methionine biosynthesis IV (archaea)
1. rxn41427_c, EC 2.8.1.m
   3 H+ + H2S + L-Aspartate4-semialdehyde + 2 Reduced-ferredoxins <=> H2O + Homocysteine + 2 Oxidized-ferredoxins  (cytosol)

nitrate reduction I (denitrification)
1. Trans-Rxn0-239.Cp
   Nitrite [extracellular] + Nitrate [extracellular] <=> Nitrate [cytosol] + Nitrite [cytosol]

L-lysine biosynthesis I
1. Dihydrodipicolinic Acid Synthase, EC 4.2.1.52
   Pyruvate + L-Aspartate4-semialdehyde => 2 H2O + H+ + Dihydrodipicolinate  (cytosol)

archaetidylserine and archaetidylethanolamine biosynthesis
1. rxn46348_c, EC 1.3.1.101
   8 NAD(P)+ + (2S)-2,3-bis{[(3R,7R,11R)-3,7,11,15-tetramethylhexadecyl]oxy}propyl phosphate <=> 2,3-Bis-O-(geranylgeranyl)glycerol 1-phosphate + 8 NADH-P-OR-NOP + 8 H+  (cytosol)
2. rxn45744_c
   16 Oxidized-ferredoxins + (2S)-2,3-bis{[(3R,7R,11R)-3,7,11,15-tetramethylhexadecyl]oxy}propyl phosphate <=> 16 H+ + 2,3-Bis-O-(geranylgeranyl)glycerol 1-phosphate + 16 Reduced-ferredoxins  (cytosol)

oxalate degradation I
1. rxn45616_c, EC 1.2.7.10
   Oxalate + 2 Oxidized-ferredoxins <=> 2 CO2 + 2 Reduced-ferredoxins  (cytosol)